One subsystem of Methylacidiphylum fumariolicum Pic - GEMv1.0.2 (asaldivar93/teaching_m_models), a genome-scale metabolic model of an organism or community that the file does not name: 4 reactions and 5 genes.
The model file names no subsystems; reactions are grouped by the subsystem or pathway that their identifiers have in BiGG, VMH, KEGG or MetaCyc, so a group may be only a fragment of its pathway.

1. Acetyl-CoA carboxylase, EC 6.4.1.2
   acetyl-CoA + ATP + hydrogencarbonate → ADP + malonyl-CoA + H+ + phosphate  (cytosol)
   Genes: accC or accD or KZZ20_RS07835 or accB

2. Malonyl-CoA-ACP transacylase, EC 2.3.1.39
   a soluble [acyl-carrier protein] + malonyl-CoA → CoA + a malonyl-[acp]  (cytosol)

3. Beta-ketoacyl-ACP synthase (2), EC 2.3.1.180
   acetyl-CoA + a malonyl-[acp] + H+ ⇌ an acetoacetyl-[acp] + CO2 + CoA  (cytosol)
   Genes: KZZ20_RS08305

4. Acetyl-CoA C-acyltransferase (dodecanoyl-CoA) (r), EC 2.3.1.301
   lauroyl-CoA + a malonyl-[acp] + H+ → CO2 + CoA + a 3-oxotetradecanoyl-[acp]  (cytosol)

Subsystem: Membrane Lipid Metabolism